Pyruvate metabolism in an organism or community that the file does not name
Subsystem of bin8.mdl (vicru93/Community-scale-metabolic-modelling-in-AD), a genome-scale metabolic model of an organism or community that the file does not name. It holds 6 reactions and 7 genes.
The model file names no subsystems; reactions are grouped by the subsystem or pathway that their identifiers have in BiGG, VMH, KEGG or MetaCyc, so a group may be only a fragment of its pathway.

1. Acetyl phosphate phosphohydrolase, EC 3.6.1.7
   H2O + Acetylphosphate => Phosphate + Acetate + H+  (cytosol)
   Genes: bin8_SPAdes_re-assembly_contigs.fa_assembly.RAST.CDS.279

2. (R)-S-Lactoylglutathione methylglyoxal-lyase (isomerizing), EC 4.4.1.5
   (R)-S-Lactoylglutathione <=> GSH + 2-Oxopropanal  (cytosol)
   Genes: bin8_SPAdes_re-assembly_contigs.fa_assembly.RAST.CDS.1089 and bin8_SPAdes_re-assembly_contigs.fa_assembly.RAST.CDS.1089_mRNA

3. oxaloacetate carboxy-lyase (pyruvate-forming), EC 4.1.1.3, 1.1.1.38, 1.1.1.40, 4.1.1.112
   Oxaloacetate + H+ => CO2 + Pyruvate  (cytosol)
   Genes: bin8_SPAdes_re-assembly_contigs.fa_assembly.RAST.CDS.215 and bin8_SPAdes_re-assembly_contigs.fa_assembly.RAST.CDS.215_mRNA

4. ATP:pyruvate,phosphate phosphotransferase, EC 2.7.9.1
   ATP + Phosphate + Pyruvate => PPi + AMP + Phosphoenolpyruvate + 2 H+  (cytosol)
   Genes: bin8_SPAdes_re-assembly_contigs.fa_assembly.RAST.CDS.663_mRNA and bin8_SPAdes_re-assembly_contigs.fa_assembly.RAST.CDS.663

5. phosphate:oxaloacetate carboxy-lyase (adding phosphate;phosphoenolpyruvate-forming), EC 4.1.1.31
   H2O + CO2 + Phosphoenolpyruvate => Phosphate + Oxaloacetate + H+  (cytosol)

6. (R)-Lactate:NAD+ oxidoreductase, EC 1.1.1.28
   NADH + Pyruvate + H+ => NAD + D-Lactate  (cytosol)